2-Acyl-sn-glycero-3-phosphoethanolamine (N-C14:0) metabolism (SMP0681598)

Organism: Shigella sonnei
Category: Metabolite Pathway / Metabolic
Propagated by homology from SMP0653515

Summary
The metabolism of 1-Acyl-sn-glycero-3-phosphoethanolamine compounds represents a tightly coordinated sequence of biosynthetic and degradative processes that connect lipid metabolism with central carbon pathways such as glycolysis. The pathway typically begins with the formation of glycerol 3-phosphate, generated through the NADPH-dependent reduction of dihydroxyacetone phosphate (DHAP) by glycerol-3-phosphate dehydrogenase, linking the lipid pathway to glycolytic intermediates. This glycerol 3-phosphate then serves as a foundational scaffold for phospholipid biosynthesis. In the first acylation step, glycerol-3-phosphate acyltransferase transfers an acyl group from a corresponding acyl-CoA (such as lauroyl-, myristoyl-, or palmitoyl-CoA) to the sn-1 position, producing a lysophosphatidic acid (LysoPA) species. A second acyl chain, typically unsaturated, is added at the sn-2 position by 1-acylglycerol-3-phosphate O-acyltransferase, forming a fully acylated phosphatidic acid (PA). This PA is then activated by CDP-diglyceride synthetase using cytidine triphosphate (CTP) to yield CDP-diacylglycerol (CDP-DG), a key intermediate in the biosynthesis of phospholipids. Through the action of phosphatidylserine synthase, L-serine is incorporated to form phosphatidylserine (PS), which is subsequently decarboxylated by phosphatidylserine decarboxylase to produce phosphatidylethanolamine (PE). This PE can then undergo N-acylation of its ethanolamine headgroup, catalyzed by phospholipase A1, which transfers an additional acyl group (often saturated) from an acyl-CoA to form 1-Acyl-sn-glycero-3-phosphoethanolamine (N-acyl-PE). At this point, the N-acyl-PE molecule may function as a membrane-associated signaling or structural lipid. However, it can also be routed back into central metabolism. Glycerophosphoryl diester phosphodiesterase hydrolyzes the compound to yield 1-acyl-sn-glycerol 3-phosphate, ethanolamine, and a proton. The liberated ethanolamine is further catabolized by ethanolamine ammonia-lyase, which converts it into acetaldehyde and ammonia. Acetaldehyde is then oxidized by acetaldehyde dehydrogenase in the presence of NAD⁺ and Coenzyme A to form acetyl-CoA, a core metabolic intermediate that feeds directly into the TCA cycle or glycolysis via the acetyl-CoA.